Pathway: Arginine and proline metabolism - Allobosea sp. NBC_00550
KEGG pathway bow00330
Organism: Allobosea sp. NBC_00550 (Prokaryotes > Bacteria > Alphaproteobacteria > Allobosea)
The steps and any description are KEGG's general ones. This genome's genes are matched to them by orthology.
Only part of this genome's gene assignments is listed here.
Class: Metabolism > Amino acid metabolism

Polyamine biosynthesis, arginine => ornithine => putrescine (module M00134, complete in this genome)
Step 1: L-Arginine => L-Ornithine. L-Arginine + H2O <=> L-Ornithine + Urea (R00551, EC 3.5.3.1). Catalysed by arginase: rocF (NWE53_23100).
Step 2: L-Ornithine => Putrescine. L-Ornithine <=> Putrescine + CO2 (R00670, EC 4.1.1.17). Catalysed by ornithine decarboxylase: NWE53_17405.

Proline degradation, proline => glutamate (module M00970, complete in this genome)
Step 1: L-Proline => (S)-1-Pyrroline-5-carboxylate. L-Proline + Quinone <=> (S)-1-Pyrroline-5-carboxylate + Hydroquinone (R01253, EC 1.5.5.2). Catalysed by RHH-type transcriptional regulator, proline utilization regulon repressor / proline dehydrogenase / delta 1-pyrroline-5-carboxylate dehydrogenase: putA (NWE53_21820).
Step 2: (S)-1-Pyrroline-5-carboxylate <=> L-Glutamate 5-semialdehyde. L-Glutamate 5-semialdehyde <=> (S)-1-Pyrroline-5-carboxylate + H2O (R03314). Non-enzymatic.
Step 3: L-Glutamate 5-semialdehyde => L-Glutamate. L-Glutamate 5-semialdehyde + NADP+ + H2O <=> L-Glutamate + NADPH + H+ (R13148, EC 1.2.1.88). Catalysed by RHH-type transcriptional regulator, proline utilization regulon repressor / proline dehydrogenase / delta 1-pyrroline-5-carboxylate dehydrogenase: putA.

Further reactions
- Agmatine => Putrescine. Agmatine + H2O <=> Putrescine + Urea (R01157, EC 3.5.3.11). Catalysed by agmatinase: speB (NWE53_02760).
- N-Acetylputrescine => N4-Acetylaminobutanal. N-Acetylputrescine + H2O + Oxygen <=> N4-Acetylaminobutanal + Ammonia + Hydrogen peroxide (R04025, EC 1.4.3.4). Catalysed by monoamine oxidase: NWE53_08865.
- L-Glutamate => L-Glutamyl 5-phosphate. ATP + L-Glutamate <=> ADP + L-Glutamyl 5-phosphate (R00239, EC 2.7.2.11). Catalysed by glutamate 5-kinase: proB (NWE53_21505).
- 4-Guanidinobutanamide => 4-Guanidinobutanoate. 4-Guanidinobutanamide + H2O <=> 4-Guanidinobutanoate + Ammonia (R03180, EC 3.5.1.4). Catalysed by amidase: NWE53_16780, NWE53_16910.
- Creatinine => N-Methylhydantoin. Creatinine + H2O <=> N-Methylhydantoin + Ammonia (R02922, EC 3.5.4.21). Catalysed by cytosine/creatinine deaminase: NWE53_21215.
- N-Methylhydantoin <=> N-Carbamoylsarcosine. ATP + N-Methylhydantoin + 2 H2O <=> ADP + Orthophosphate + N-Carbamoylsarcosine (R03187, EC 3.5.2.14). Catalysed by N-methylhydantoinase A: NWE53_27680; N-methylhydantoinase B: NWE53_04265, NWE53_12215, NWE53_27675, NWE53_28735.
- L-Glutamate 5-semialdehyde => L-Glutamate. L-Glutamate 5-semialdehyde + NAD+ + H2O <=> L-Glutamate + NADH + H+ (R00245, EC 1.2.1.88). Catalysed by RHH-type transcriptional regulator, proline utilization regulon repressor / proline dehydrogenase / delta 1-pyrroline-5-carboxylate dehydrogenase: putA.
- (S)-1-Pyrroline-5-carboxylate => L-Glutamate. (S)-1-Pyrroline-5-carboxylate + NAD+ + 2 H2O <=> L-Glutamate + NADH + H+ (R00707, EC 1.2.1.88). Catalysed by RHH-type transcriptional regulator, proline utilization regulon repressor / proline dehydrogenase / delta 1-pyrroline-5-carboxylate dehydrogenase: putA.
- L-4-Hydroxyglutamate semialdehyde => L-erythro-4-Hydroxyglutamate. L-erythro-4-Hydroxyglutamate + NADH + H+ <=> L-4-Hydroxyglutamate semialdehyde + NAD+ + H2O (R05051, EC 1.2.1.88). Catalysed by RHH-type transcriptional regulator, proline utilization regulon repressor / proline dehydrogenase / delta 1-pyrroline-5-carboxylate dehydrogenase: putA.
- L-erythro-4-Hydroxyglutamate => (4R)-4-Hydroxy-2-oxoglutarate. L-erythro-4-Hydroxyglutamate + 2-Oxoglutarate <=> (4R)-4-Hydroxy-2-oxoglutarate + L-Glutamate (R05052, EC 2.6.1.1). Catalysed by aspartate aminotransferase: NWE53_10685.
- L-1-Pyrroline-3-hydroxy-5-carboxylate => L-erythro-4-Hydroxyglutamate. L-1-Pyrroline-3-hydroxy-5-carboxylate + NAD+ + 2 H2O <=> L-erythro-4-Hydroxyglutamate + NADH + H+ (R04444, EC 1.2.1.88). Catalysed by RHH-type transcriptional regulator, proline utilization regulon repressor / proline dehydrogenase / delta 1-pyrroline-5-carboxylate dehydrogenase: putA.
- L-1-Pyrroline-3-hydroxy-5-carboxylate => L-erythro-4-Hydroxyglutamate. L-1-Pyrroline-3-hydroxy-5-carboxylate + NADP+ + 2 H2O <=> L-erythro-4-Hydroxyglutamate + NADPH + H+ (R04445, EC 1.2.1.88). Catalysed by RHH-type transcriptional regulator, proline utilization regulon repressor / proline dehydrogenase / delta 1-pyrroline-5-carboxylate dehydrogenase: putA.

Modules complete in this genome
- Polyamine biosynthesis, arginine => ornithine => putrescine (M00134)
- Proline biosynthesis, glutamate => proline (M00015)
- Proline degradation, proline => glutamate (M00970)
